One subsystem of Path2Models BMID000000142153, a genome-scale metabolic model of Felis catus: 6 reactions and 4 genes.
The model assigns no subsystems; reactions are grouped by the KEGG pathway of their KEGG reaction, so a group may be only a fragment of its pathway. Arrows are two-way because the pipeline did not curate directions.

reaction | equation | compartment | EC | gene rule | PMID
L-leucine:NAD+ oxidoreductase (deaminating) | H(+) + NADH(2-) + NH4(+) + 4-methyl-2-oxopentanoate <-> L-leucine zwitterion + H2O + NAD(+) | intracellular | 1.4.1.9 | BCAT2 or BCAT1 | -
L-Leucine:2-oxoglutarate aminotransferase | 4-methyl-2-oxopentanoate + L-glutamate <-> L-leucine zwitterion + 2-oxoglutarate | intracellular | 2.6.1.42, 2.6.1.6, 2.6.1.67 | BCAT2 or BCAT1 | -
L-Valine:2-oxoglutarate aminotransferase | 3-methyl-2-oxobutanoate + L-glutamate <-> L-valine zwitterion + 2-oxoglutarate | intracellular | 2.6.1.42, 2.6.1.6 | BCAT2 or BCAT1 | -
L-Isoleucine:2-oxoglutarate aminotransferase | 2-oxoglutarate + L-isoleucine zwitterion <-> (S)-3-methyl-2-oxovalerate + L-glutamate | intracellular | 2.6.1.42, 2.6.1.67 | BCAT2 or BCAT1 or 101100400 or IL4I1 | -
L-Valine:pyruvate aminotransferase | 3-methyl-2-oxobutanoate + L-alanine zwitterion <-> L-valine zwitterion + pyruvate | intracellular | 2.6.1.66 | BCAT2 or BCAT1 | -
L-Valine:NAD+ oxidoreductase(deaminating) | H(+) + NADH(2-) + NH4(+) + 3-methyl-2-oxobutanoate <-> L-valine zwitterion + H2O + NAD(+) | intracellular | 1.4.1.23, 1.4.1.9 | BCAT2 or BCAT1 | -

Genes: BCAT2, BCAT1, 101100400, IL4I1

Subsystem: Valine, leucine and isoleucine biosynthesis